One subsystem of EMBL GEMs Acetobacterium wieringae DSM 1911, a genome-scale metabolic model of Acetobacterium wieringae DSM 1911: 3 reactions and 3 genes.
The model file names no subsystems; reactions are grouped by the subsystem or pathway that their identifiers have in BiGG, VMH, KEGG or MetaCyc, so a group may be only a fragment of its pathway.

1. Benzoylsuccinyl-CoA thiolase
   CoA + 4 H+ + O-Succinylbenzoyl-CoA <-> Succinyl-CoA + Benzoyl-CoA  (cytosol)

2. Succinyl:4-hydroxybenzoate CoA transferase
   4-Hydroxybenzoate + Succinyl-CoA <-> Succinate + 4 hydroxybenoyl CoA  (cytosol)

3. 4-hydroxybenzoylCoA reducatse
   6 H+ + 4 hydroxybenoyl CoA + Ferredoxin (reduced form 4:2) -> H2O + Benzoyl-CoA + Ferredoxin (oxidized form 4:2)  (cytosol)
   Genes: WP_070370824.1 and WP_070370829.1 and WP_070370830.1

Genes: WP_070370824.1, WP_070370829.1, WP_070370830.1

Subsystem: Aromatic Compound degradation